Squalene and cholesterol synthesis in Klebsiella pneumoniae subsp pneumoniae KPNIH12
Subsystem of AGORA2 Klebsiella pneumoniae subsp pneumoniae KPNIH12, a genome-scale metabolic model of Klebsiella pneumoniae subsp pneumoniae KPNIH12, version 2.01. It holds 4 reactions and 9 genes.
Reactions are grouped by the subsystem they have in other AGORA2 strains.

- (R)-5-Diphosphomevalonate + ATP → ADP + CO2 + Isopentenyl diphosphate + phosphate in the cytoplasm. Diphosphomevalonate Decarboxylase, Cytosol, encoded by WP_002884329.1.
- Isopentenyl diphosphate ⇌ Dimethylallyl diphosphate in the cytoplasm. Isopentenyl-Diphosphate D-Isomerase (EC 5.3.3.2), encoded by KPNIH12_RS20215 or WP_002916298.1.
- Farnesyl diphosphate ⇌ alpha-Farnesene + Diphosphate in the cytoplasm. (2E,6E)-farnesyl-diphosphate diphosphate-lyase(alpha-farnesene-forming), encoded by KPNIH12_RS18375 or WP_002913342.1.
- ATP + (R)-mevalonate → (R)-5-phosphonatomevalonate(3-) + ADP + H+ in the cytoplasm. Mevalonate Kinase (ATP) Cytosol, encoded by WP_004151053.1 or KPNIH12_RS04715 or WP_002890286.1 or WP_004151801.1.

Genes: WP_002884329.1, KPNIH12_RS18375, WP_002913342.1, KPNIH12_RS20215, WP_002916298.1, WP_004151053.1, KPNIH12_RS04715, WP_002890286.1, WP_004151801.1